867_or_mb1_mdr_rdr_dp_mb2_lib_bz_fix (JorgeAEP/JorgeEspejel_MasterThesis): Transport, extracellular
Organism: an organism or community that the file does not name
38 reactions and 22 genes.
The model file names no subsystems; reactions are grouped by the subsystem or pathway that their identifiers have in BiGG, VMH, KEGG or MetaCyc, so a group may be only a fragment of its pathway.

- 2 methylbutyraldehyde [cytosol] ⇌ 2 methylbutyraldehyde [extracellular space]. 2 Methylbutanal transport  extracellular, no gene assigned. MetaNetX MNXR94809.
- Acetaldehyde [extracellular space] ⇌ Acetaldehyde [cytosol]. Acetaldehyde reversible transport, spontaneous (no gene). MetaNetX MNXR95212.
- N-Acetyl-L-glutamate [cytosol] ⇌ N-Acetyl-L-glutamate [extracellular space]. Transport of N-Acetyl-L-Glutamate, Diffusion, no gene assigned.
- 2-Oxoglutarate [extracellular space] + H+ [extracellular space] → 2-Oxoglutarate [cytosol] + H+ [cytosol]. 2 oxoglutarate reversible transport via symport, encoded by NKCLLO_02056. Rhea 29011, 29012; MetaNetX MNXR95661.
- D Arabinose [extracellular space] ⇌ D Arabinose [cytosol]. D arabinose reversible transport, no gene assigned. MetaNetX MNXR95912.
- L-Arginine [extracellular space] + H+ [extracellular space] → L-Arginine [cytosol] + H+ [cytosol]. L arganine reversible transport via proton symport, encoded by NKCLLO_03898. MetaNetX MNXR95953.
- Benzoate [extracellular space] ⇌ Benzoate [cytosol]. Benzoate transport (diffusion), spontaneous (no gene). Rhea 32811, 32812; MetaNetX MNXR96370.
- CO2 [extracellular space] ⇌ CO2 [cytosol]. CO2 transporter via diffusion, spontaneous (no gene). MetaNetX MNXR96810.
- ATP [cytosol] + Deoxyribose [extracellular space] + H2O [cytosol] → ADP [cytosol] + Deoxyribose [cytosol] + H+ [cytosol] + Phosphate [cytosol]. Deoxyribose transport via ABC system, encoded by NKCLLO_00444. MetaNetX MNXR97782.
- Fe2+ [extracellular space] → Fe2+ [cytosol]. Iron  II  transport, encoded by NKCLLO_00984 or NKCLLO_02095 or NKCLLO_02922 or NKCLLO_03879. Rhea 28486, 28487; MetaNetX MNXR99505.
- N-Formimidoyl-L-glutamate [cytosol] ⇌ N-Formimidoyl-L-glutamate [extracellular space]. Transport of N-Formimidoyl-L-Glutamate, no gene assigned.
- Fumarate [extracellular space] + 2 H+ [extracellular space] → Fumarate [cytosol] + 2 H+ [cytosol]. Fumarate transport via proton symport (2 H), encoded by NKCLLO_01163. Rhea 29331, 29332; MetaNetX MNXR99711.
- Glycolaldehyde [extracellular space] ⇌ Glycolaldehyde [cytosol]. Glycoaldehydye reversible transport, no gene assigned. MetaNetX MNXR100061.
- D-Glucose [extracellular space] + H+ [extracellular space] → D-Glucose [cytosol] + H+ [cytosol]. D-glucose transport in via proton symport, encoded by NKCLLO_01203 or NKCLLO_02472. MetaNetX MNXR100238.
- Glycolate [extracellular space] ⇌ Glycolate [cytosol]. Glycolate transport via diffusion, no gene assigned. Rhea 29447, 29448; MetaNetX MNXR100333.
- Oxidized glutathione [extracellular space] → Oxidized glutathione [cytosol]. Oxidized glutathione irreversible uniport, no gene assigned. MetaNetX MNXR100443.
- Guanine [extracellular space] ⇌ Guanine [cytosol]. Guanine transport, encoded by NKCLLO_04197. MetaNetX MNXR100465.
- H2O [extracellular space] ⇌ H2O [cytosol]. H2O transport via diffusion, encoded by NKCLLO_02472 or NKCLLO_03072 (can also be spontaneous). Rhea 29667, 29668; MetaNetX MNXR98641.
- H+ [extracellular space] + Potassium [extracellular space] → H+ [cytosol] + Potassium [cytosol]. Potassium reversible transport  via proton symport, encoded by NKCLLO_02548. Rhea 28490, 28491; MetaNetX MNXR100951.
- H+ [extracellular space] + Lactose [extracellular space] → H+ [cytosol] + Lactose [cytosol]. Lactose transport via proton symport, no gene assigned. Rhea 28867, 28868; MetaNetX MNXR101025.
- 2 H+ [extracellular space] + L-Malate [extracellular space] → 2 H+ [cytosol] + L-Malate [cytosol]. Malate transport via proton symport (2 H), encoded by NKCLLO_01163. Rhea 29339, 29340; MetaNetX MNXR101370.
- Sodium [extracellular space] → Sodium [cytosol]. Sodium transport (uniport), encoded by NKCLLO_01488 or NKCLLO_02472 or NKCLLO_03072. Rhea 34963, 34964; MetaNetX MNXR101804.
- H+ [extracellular space] + Sodium [cytosol] → H+ [cytosol] + Sodium [extracellular space]. Sodium proton antiporter  HNA is 11, encoded by NKCLLO_00706 or NKCLLO_02835. Rhea 29419, 29420; MetaNetX MNXR101803.
- Nicotinamide [extracellular space] ⇌ Nicotinamide [cytosol]. Nicotinamide acid uptake, no gene assigned. MetaNetX MNXR101918.
- Ammonium [extracellular space] ⇌ Ammonium [cytosol]. Ammonia reversible transport, encoded by NKCLLO_03285 or NKCLLO_04072. Rhea 28747, 28748; MetaNetX MNXR101950.
- Phenylacetaldehyde [cytosol] ⇌ Phenylacetaldehyde [extracellular space]. Phenylacetaldehyde transport  extracellular, no gene assigned. MetaNetX MNXR102312.
- Protoheme [extracellular space] ⇌ Protoheme [cytosol]. Heme transport, no gene assigned. MetaNetX MNXR102625.
- H+ [extracellular space] + Phosphate [extracellular space] → H+ [cytosol] + Phosphate [cytosol]. Phosphate reversible transport via symport, encoded by NKCLLO_00132. Rhea 29939, 29940; MetaNetX MNXR102872.
- H+ [extracellular space] + L-Proline [extracellular space] → H+ [cytosol] + L-Proline [cytosol]. L proline reversible transport via proton symport, encoded by NKCLLO_03309. Rhea 28963, 28964; MetaNetX MNXR103211.
- Ornithine [cytosol] + Putrescine [extracellular space] ⇌ Ornithine [extracellular space] + Putrescine [cytosol]. Putrescine/ornithine antiporter, encoded by NKCLLO_03930. Rhea 28827, 28828; MetaNetX MNXR103336.
- Pyridoxine [extracellular space] ⇌ Pyridoxine [cytosol]. Pyridoxine transport via diffusion, no gene assigned. Rhea 28470, 28471; MetaNetX MNXR103364.
- H+ [extracellular space] + Spermidine [cytosol] → H+ [cytosol] + Spermidine [extracellular space]. Spermidine transport in via proton antiport, encoded by NKCLLO_03220. Rhea 28735, 28736; MetaNetX MNXR104497.
- L Sorbose [extracellular space] ⇌ L Sorbose [cytosol]. L sorbose reversible transport, no gene assigned. MetaNetX MNXR104533.
- H+ [extracellular space] + Succinate [extracellular space] → H+ [cytosol] + Succinate [cytosol]. Succinate transport via proton symport, encoded by NKCLLO_01163 or NKCLLO_02056. MetaNetX MNXR104622.
- H+ [extracellular space] + Sucrose [extracellular space] → H+ [cytosol] + Sucrose [cytosol]. Sucrose transport in via proton symport, no gene assigned. MetaNetX MNXR104640.
- Thymine [extracellular space] ⇌ Thymine [cytosol]. Thymine reversible transport via facilated diffusion, encoded by NKCLLO_04197. MetaNetX MNXR104853.
- Uracil [extracellular space] ⇌ Uracil [cytosol]. Uracil transport via facilated diffusion, encoded by NKCLLO_04197. Rhea 27318, 27319; MetaNetX MNXR105147.
- Urea [extracellular space] ⇌ Urea [cytosol]. Urea transport via facilitate diffusion, encoded by NKCLLO_02472 or NKCLLO_03072. Rhea 32799, 32800; MetaNetX MNXR105156.